Valine, leucine, and isoleucine metabolism in Sarcina nov ERR2221248
Subsystem of AGORA2 Sarcina nov ERR2221248, a genome-scale metabolic model of Sarcina nov ERR2221248, version 2.01. It holds 9 reactions and 5 genes.

reaction | equation | compartment | EC | gene rule | PMID
acyl-CoA dehydrogenase (Isobutiryl-CoA) | 2 isobutyryl-CoA(4-) + O2 → 2 2-Methylprop-2-enoyl-CoA + 2 H2O | cytosol | 1.3.8.1 | ERR2221248.contigs.RAST.CDS.609 or ERR2221248.contigs.RAST.CDS.1628 | -
3 hydroxyisobutyrate dehydrogenase | 3-hydroxy-2-methylpropanoate + NAD+ → 2-methyl-3-oxopropanoate + H+ + NADH | cytosol | 1.1.1.31 | ERR2221248.contigs.RAST.CDS.612 | -
Isoleucine Transaminase | 2-Oxoglutarate + L-isoleucine ⇌ 3-methyl-2-oxopentanoate + L-glutamate | cytosol | 2.6.1.42 | ERR2221248.contigs.RAST.CDS.1344 | -
2-oxoisovalerate dehydrogenase (acylating; 3-methyl-2-oxopentanoate) | 3-methyl-2-oxopentanoate + CoA + NAD+ → 2-methylbutanoyl-CoA(4-) + CO2 + NADH | cytosol | 1.2.1.25 | - | -
(S)-2-methylbutanoyl-CoA:oxygen 2,3-oxidoreductase | 2 2-methylbutanoyl-CoA(4-) + O2 → 2 2-methylcrotonoyl-CoA(4-) + 2 H2O | cytosol | 1.3.8.1 | ERR2221248.contigs.RAST.CDS.609 or ERR2221248.contigs.RAST.CDS.1628 | -
Leucine Transaminase | 2-Oxoglutarate + L-leucine ⇌ 4-methyl-2-oxopentanoate + L-glutamate | cytosol | 2.6.1.42, 2.6.1.6, 2.6.1.67 | ERR2221248.contigs.RAST.CDS.1344 | -
2-oxoisovalerate dehydrogenase (acylating; 4-methyl-2-oxopentaoate) | 4-methyl-2-oxopentanoate + CoA + NAD+ ⇌ CO2 + Isovaleryl-CoA + NADH | cytosol | 1.2.1.25 | - | -
Valine Transaminase | 2-Oxoglutarate + L-valine ⇌ 3-methyl-2-oxobutanoate + L-glutamate | cytosol | 2.6.1.42, 2.6.1.6 | ERR2221248.contigs.RAST.CDS.1344 | -
2-Methylacetyl-CoA thiolase | 2-methylacetoacetyl-CoA(4-) + CoA → Acetyl-CoA + Propanoyl-CoA | cytosol | 2.3.1.16 | ERR2221248.contigs.RAST.CDS.572 | -

Genes: ERR2221248.contigs.RAST.CDS.609, ERR2221248.contigs.RAST.CDS.1628, ERR2221248.contigs.RAST.CDS.612, ERR2221248.contigs.RAST.CDS.1344, ERR2221248.contigs.RAST.CDS.572